SRR9220540.asm1 (Gibbons-Lab/2021_microbiome_course_data): Transport (part 1 of 2)
Organism: an organism or community that the file does not name
236 reactions and 282 genes.
The model file names no subsystems; reactions are grouped by the subsystem or pathway that their identifiers have in BiGG, VMH, KEGG or MetaCyc, so a group may be only a fragment of its pathway.

1. 2  hydroxymethyl phenol transport inout via proton symport
   2 Hydroxymethyl phenol [extracellular space] + H+ [extracellular space] <=> 2 Hydroxymethyl phenol [cytosol] + H+ [cytosol]
   MetaNetX MNXR94804

2. 2 Phosphoglycolate transport inout via proton symport
   2-Phosphoglycolate [extracellular space] + H+ [extracellular space] <=> 2-Phosphoglycolate [cytosol] + H+ [cytosol]
   MetaNetX MNXR94822

3. 3 methylbutanoic acid transport H symport
   3 methylbutanoic acid [cytosol] + H+ [cytosol] <=> 3 methylbutanoic acid [extracellular space] + H+ [extracellular space]

4. MNXR68734
   4-Hydroxy-benzyl alcohol [extracellular space] <=> 4-Hydroxy-benzyl alcohol [cytosol]

5. Trans-4-Hydroxy-L-proline transport (transport mechanism unknown - evidence from biolog data)
   Trans 4 Hydroxy L proline [extracellular space] <=> Trans 4 Hydroxy L proline [cytosol]

6. 4-hydroxy-L-threonine transport
   4-Hydroxy-L-threonine [extracellular space] <=> 4-Hydroxy-L-threonine [periplasm]
   Genes: k141_1648_2 or k141_2223_20 or k141_69_22 or k141_809_26
   MetaNetX MNXR95025

7. N-Acetyl-D-glucosamine transport via PEP:Pyr PTS
   N-Acetyl-D-glucosamine [extracellular space] + Phosphoenolpyruvate [cytosol] => N-Acetyl-D-glucosamine 6-phosphate [cytosol] + Pyruvate [cytosol]
   Genes: k141_2030_14 or k141_444_54 or (k141_1691_34 and k141_2030_14) or (k141_1566_45 and k141_1691_34 and k141_2030_14)
   MetaNetX MNXR95253

8. Galactose transport via PTS
   D-Galactose [extracellular space] + Phosphoenolpyruvate [cytosol] <=> D-Galactose 6-phosphate [cytosol] + Pyruvate [cytosol]
   Genes: k141_2030_14 and k141_204_43 and k141_990_27

9. Lactose transport via PEP:Pyr PTS
   Lactose [extracellular space] + Phosphoenolpyruvate [cytosol] <=> Lactose-6-phosphate [cytosol] + Pyruvate [cytosol]
   Genes: k141_204_43 and k141_990_27
   MetaNetX MNXR101001

10. Adenosine transport in via proton symport
   Adenosine [extracellular space] + H+ [extracellular space] => Adenosine [cytosol] + H+ [cytosol]
   Genes: k141_1530_26
   Rhea 29987, 29988; MetaNetX MNXR95461

11. Dipeptide transport via ABC system ala-gln
   Ala-Gln [extracellular space] + ATP [cytosol] + H2O [cytosol] => ADP [cytosol] + Ala-Gln [cytosol] + H+ [cytosol] + Phosphate [cytosol]
   Genes: k141_1593_63

12. Dipeptide transport via ABC system ala-gly
   L-alanylglycine [extracellular space] + ATP [cytosol] + H2O [cytosol] => ADP [cytosol] + L-alanylglycine [cytosol] + H+ [cytosol] + Phosphate [cytosol]
   Genes: k141_1593_63

13. Dipeptide transport via ABC system ala-his
   Ala-His [extracellular space] + ATP [cytosol] + H2O [cytosol] => ADP [cytosol] + Ala-His [cytosol] + H+ [cytosol] + Phosphate [cytosol]
   Genes: k141_1593_63

14. Dipeptide transport via ABC system ala-leu
   Ala-Leu [extracellular space] + ATP [cytosol] + H2O [cytosol] => ADP [cytosol] + Ala-Leu [cytosol] + H+ [cytosol] + Phosphate [cytosol]
   Genes: k141_1593_63

15. Dipeptide transport via ABC system ala-thr
   Ala-L-Thr-L [extracellular space] + ATP [cytosol] + H2O [cytosol] => ADP [cytosol] + Ala-L-Thr-L [cytosol] + H+ [cytosol] + Phosphate [cytosol]
   Genes: k141_1593_63

16. L-alanine transport via ABC system
   L-Alanine [extracellular space] + ATP [cytosol] + H2O [cytosol] => ADP [cytosol] + L-Alanine [cytosol] + H+ [cytosol] + Phosphate [cytosol]
   Genes: k141_1333_74 or k141_1545_84 or k141_1545_85 or k141_1840_7 or (k141_1584_113 and k141_1584_114 and k141_1584_115 and k141_1584_116)
   MetaNetX MNXR95703

17. Arbutin transport via PEPPyr PTS
   Arbutin [extracellular space] + Phosphoenolpyruvate [cytosol] => Arbutin 6-phosphate [cytosol] + Pyruvate [cytosol]
   Genes: k141_2030_14 or (k141_2030_14 and k141_444_54)
   Rhea 34943, 34944; MetaNetX MNXR95932

18. L-arabinose transport via proton symport
   L-Arabinose [extracellular space] + H+ [extracellular space] => L-Arabinose [cytosol] + H+ [cytosol]
   Genes: k141_1062_2 or k141_1899_8
   MetaNetX MNXR95936

19. L-ascorbate transport via PEP:Pyr PTS
   L-Ascorbate [extracellular space] + Phosphoenolpyruvate [cytosol] => L-ascorbate-6-phosphate [cytosol] + Pyruvate [cytosol]
   Genes: k141_158_11 and k141_2030_14

20. L asparagine reversible transport via proton symport
   L-Asparagine [extracellular space] + H+ [extracellular space] => L-Asparagine [cytosol] + H+ [cytosol]
   Genes: k141_1561_23 or k141_158_62 or k141_2225_5
   MetaNetX MNXR96066

21. Arsenite transport via diffusion (extracellular to cytoplasm)
   Arsenite [cytosol] <=> Arsenite [extracellular space]
   Genes: k141_1584_179

22. Arsenate transporter
   Arsenate [cytosol] => Arsenate [extracellular space]
   Genes: k141_1584_179

23. L-aspartate transport via ABC system, EC 3.6.3.21
   L-Aspartate [extracellular space] + ATP [cytosol] + H2O [cytosol] => ADP [cytosol] + L-Aspartate [cytosol] + H+ [cytosol] + Phosphate [cytosol]
   Genes: k141_1333_74 or k141_1545_84 or k141_1545_85 or k141_1840_7 or (k141_1545_84 and k141_1545_85) or (k141_1691_17 and k141_1691_18 and k141_1691_19)
   Rhea 29039, 29040; MetaNetX MNXR96103

24. L aspartate reversible transport via proton symport
   L-Aspartate [extracellular space] + H+ [extracellular space] => L-Aspartate [cytosol] + H+ [cytosol]
   Genes: k141_1561_23 or k141_158_127 or k141_158_62 or k141_2225_5 or k141_2276_13
   MetaNetX MNXR96106

25. Beta Alanine transport in via proton symport
   Beta-Alanine [extracellular space] + H+ [extracellular space] => Beta-Alanine [cytosol] + H+ [cytosol]
   Genes: k141_444_6
   Rhea 29459, 29460; MetaNetX MNXR96212

26. Biotin ABC transporter
   ATP [cytosol] + Biotin [extracellular space] + H2O [cytosol] => ADP [cytosol] + Biotin [cytosol] + H+ [cytosol] + Phosphate [cytosol]
   Genes: k141_1570_9

27. Butanesulfonate transport via ABC system
   ATP [cytosol] + Butanesulfonate [extracellular space] + H2O [cytosol] => ADP [cytosol] + Butanesulfonate [cytosol] + H+ [cytosol] + Phosphate [cytosol]
   Genes: k141_1997_23 and k141_69_27
   MetaNetX MNXR96350

28. Calcium efflux  via ABC system, EC 3.6.3.8
   ATP [cytosol] + Calcium [cytosol] + H2O [cytosol] => ADP [cytosol] + Calcium [extracellular space] + H+ [cytosol] + Phosphate [cytosol]
   Genes: k141_1950_10 or k141_548_1
   Rhea 18105, 18106; MetaNetX MNXR96435

29. Calcium transport inout via proton antiporter
   Calcium [cytosol] + H+ [extracellular space] => Calcium [extracellular space] + H+ [cytosol]
   Genes: k141_400_20
   MetaNetX MNXR96437

30. Cytochrome c peroxidase
   2 Ferrocytochrome c C42H53FeN8O6S2 [cytosol] + Hydrogen peroxide [periplasm] => 2 Ferricytochrome c C42H52FeN8O6S2 [cytosol] + 2 H2O [periplasm]
   Genes: k141_1861_2

31. Cadmium transport out via ABC system, EC 3.6.3.3, 3.6.3.46
   ATP [cytosol] + Cadmium [cytosol] + H2O [cytosol] => ADP [cytosol] + Cadmium [extracellular space] + H+ [cytosol] + Phosphate [cytosol]
   Genes: k141_1584_128 or k141_826_33
   Rhea 12132, 12133; MetaNetX MNXR96495

32. Cellobiose transport via ATP transporter
   ATP [cytosol] + Cellobiose [extracellular space] + H2O [cytosol] => ADP [cytosol] + Cellobiose [cytosol] + H+ [cytosol] + Phosphate [cytosol]
   Genes: k141_2117_45 and k141_74_46
   MetaNetX MNXR96587

33. Choline sulfate transport in via ABC system
   ATP [cytosol] + Choline sulfate [extracellular space] + H2O [cytosol] => ADP [cytosol] + Choline sulfate [cytosol] + H+ [cytosol] + Phosphate [cytosol]
   Genes: k141_459_13 and k141_459_14
   MetaNetX MNXR96706

34. L-carnitine transport via ABC system
   ATP [cytosol] + L-Carnitine [extracellular space] + H2O [cytosol] => ADP [cytosol] + L-Carnitine [cytosol] + H+ [cytosol] + Phosphate [cytosol]
   Genes: k141_459_14 or (k141_459_13 and k141_459_14)
   Rhea 38719, 38720; MetaNetX MNXR96905

35. Crotonobetaine transport in via ABC system
   ATP [cytosol] + Crotonobetaine [extracellular space] + H2O [cytosol] => ADP [cytosol] + Crotonobetaine [cytosol] + H+ [cytosol] + Phosphate [cytosol]
   Genes: k141_459_14 or (k141_459_13 and k141_459_14)
   MetaNetX MNXR96938

36. L-cysteine transport via ABC system, EC 3.6.3.21
   ATP [cytosol] + L-Cysteine [extracellular space] + H2O [cytosol] => ADP [cytosol] + L-Cysteine [cytosol] + H+ [cytosol] + Phosphate [cytosol]
   Genes: k141_1333_74 or k141_1545_84 or k141_1545_85 or k141_1840_7 or (k141_1545_85 and k141_809_122)
   Rhea 29783, 29784; MetaNetX MNXR97025

37. Cytidine transport in via proton symport
   Cytidine [extracellular space] + H+ [extracellular space] => Cytidine [cytosol] + H+ [cytosol]
   Genes: k141_1519_19 or k141_1530_26 or k141_1561_28
   Rhea 29983, 29984; MetaNetX MNXR97044

38. Major Facilitator(MFS) TCDB:2.A.1.14.6
   Chloride [extracellular space] <=> Chloride [cytosol]
   Genes: k141_1037_20 or k141_1483_3
   Rhea 29823, 29824; MetaNetX MNXR96797

39. D-alanine transport via proton symport
   D-Alanine [extracellular space] + H+ [extracellular space] => D-Alanine [cytosol] + H+ [cytosol]
   Genes: k141_1061_4 or k141_491_31 or k141_71_13
   Rhea 28903, 28904; MetaNetX MNXR97135

40. Dodecanoate transport via proton symport
   Dodecanoate (n-C12:0) [periplasm] + H+ [periplasm] => Dodecanoate (n-C12:0) [cytosol] + H+ [cytosol]
   Genes: k141_1170_13
   MetaNetX MNXR97210

41. Dihydroxyacetone transport via facilitated diffusion
   Dihydroxyacetone [extracellular space] <=> Dihydroxyacetone [cytosol]
   Genes: k141_1019_1 or k141_53_28
   MetaNetX MNXR97367

42. Dipeptide transport via ABC system  ala asp
   Ala L asp L [extracellular space] + ATP [cytosol] + H2O [cytosol] => ADP [cytosol] + Ala L asp L [cytosol] + H+ [cytosol] + Phosphate [cytosol]
   Genes: k141_1593_63 or (k141_2117_74 and k141_74_43 and k141_74_44 and k141_74_45)
   Rhea 37263, 37264; MetaNetX MNXR97467

43. Dipeptide transport via ABC system  gly glu
   ATP [cytosol] + Gly glu L [extracellular space] + H2O [cytosol] => ADP [cytosol] + Gly glu L [cytosol] + H+ [cytosol] + Phosphate [cytosol]
   Genes: k141_1593_63 or (k141_2117_74 and k141_74_43 and k141_74_44 and k141_74_45)
   MetaNetX MNXR97468

44. Dipeptide transport via ABC system  met ala
   ATP [cytosol] + H2O [cytosol] + Met L ala L C8H16N2O3S [extracellular space] => ADP [cytosol] + H+ [cytosol] + Met L ala L C8H16N2O3S [cytosol] + Phosphate [cytosol]
   Genes: k141_1593_63 or (k141_2117_74 and k141_74_43 and k141_74_44 and k141_74_45)
   MetaNetX MNXR97470

45. Dipeptide transport via ABC system  gly asp
   ATP [cytosol] + Gly asp L [extracellular space] + H2O [cytosol] => ADP [cytosol] + Gly asp L [cytosol] + H+ [cytosol] + Phosphate [cytosol]
   Genes: k141_1593_63 or (k141_2117_74 and k141_74_43 and k141_74_44 and k141_74_45)
   MetaNetX MNXR142734

46. Dipeptide transport via ABC system  gly pro L
   ATP [cytosol] + Gly pro L C7H12N2O3 [extracellular space] + H2O [cytosol] => ADP [cytosol] + Gly pro L C7H12N2O3 [cytosol] + H+ [cytosol] + Phosphate [cytosol]
   Genes: k141_1593_63 or (k141_2117_74 and k141_74_43 and k141_74_44 and k141_74_45)
   MetaNetX MNXR97472

47. Dipeptide transport via ABC system  cgly
   ATP [cytosol] + Cys Gly [extracellular space] + H2O [cytosol] => ADP [cytosol] + Cys Gly [cytosol] + H+ [cytosol] + Phosphate [cytosol]
   Genes: k141_1593_63 or (k141_2117_74 and k141_74_43 and k141_74_44 and k141_74_45)
   MetaNetX MNXR96656

48. Dipeptide transport via ABC system  ala glu
   Ala L glu L [extracellular space] + ATP [cytosol] + H2O [cytosol] => ADP [cytosol] + Ala L glu L [cytosol] + H+ [cytosol] + Phosphate [cytosol]
   Genes: k141_1593_63 or (k141_2117_74 and k141_74_43 and k141_74_44 and k141_74_45)
   MetaNetX MNXR97474

49. Dipeptide transport via ABC system  gly asn
   ATP [cytosol] + Gly asn L [extracellular space] + H2O [cytosol] => ADP [cytosol] + Gly asn L [cytosol] + H+ [cytosol] + Phosphate [cytosol]
   Genes: k141_1593_63 or (k141_2117_74 and k141_74_43 and k141_74_44 and k141_74_45)
   MetaNetX MNXR97479

50. 5-Deoxy-D-ribose transport by diffusion
   5'-deoxyribose [cytosol] => 5'-deoxyribose [extracellular space]

51. S-methyl-5-thio-D-ribose 1-phosphate transport via diffusion
   5-Methylthio-5-deoxy-D-ribulose 1-phosphate [cytosol] => 5-Methylthio-5-deoxy-D-ribulose 1-phosphate [extracellular space]

52. D-serine transport via proton symport
   H+ [extracellular space] + D-Serine [extracellular space] => H+ [cytosol] + D-Serine [cytosol]
   Genes: k141_1061_4 or k141_491_31 or k141_71_13
   MetaNetX MNXR97798

53. 1-deoxy-d-xyluose transport
   1-deoxy-D-xylulose [extracellular space] <=> 1-deoxy-D-xylulose [periplasm]
   Genes: k141_1648_2 or k141_2223_20 or k141_69_22 or k141_809_26
   Rhea 28446, 28447; MetaNetX MNXR97833

54. Ethanolamine transport inout via proton symport
   Ethanolamine [extracellular space] + H+ [extracellular space] => Ethanolamine [cytosol] + H+ [cytosol]
   Genes: k141_2030_40
   MetaNetX MNXR97975

55. Ethanesulfonate transport via ABC system
   ATP [cytosol] + Ethanesulfonate [extracellular space] + H2O [cytosol] => ADP [cytosol] + Ethanesulfonate [cytosol] + H+ [cytosol] + Phosphate [cytosol]
   Genes: k141_1997_23 and k141_69_27
   MetaNetX MNXR97977

56. Iron (II) transport via ABC system
   ATP [cytosol] + Fe2+ [extracellular space] + H2O [cytosol] => ADP [cytosol] + Fe2+ [cytosol] + H+ [cytosol] + Phosphate [cytosol]
   Genes: k141_1054_1 or k141_1584_68 or k141_496_50 or (k141_1054_1 and k141_1584_68) or (k141_1465_39 and k141_496_52) or (k141_116_20 and k141_1465_41 and k141_496_51) or (k141_1465_39 and k141_1465_41 and k141_496_52)
   MetaNetX MNXR99504

57. Iron transport from ferric-dicitrate via ABC system
   ATP [cytosol] + Fe(III)dicitrate [extracellular space] + H2O [cytosol] => ADP [cytosol] + 2 Citrate [cytosol] + Iron (Fe3+) [cytosol] + H+ [cytosol] + Phosphate [cytosol]
   Genes: k141_1465_39 and k141_496_52

58. Ferric iron uptake, plasma membrane
   Iron (Fe3+) [extracellular space] <=> Iron (Fe3+) [cytosol]
   Genes: (k141_1442_10 and k141_1566_118) or (k141_1566_117 and k141_1566_118)
   Rhea 34971, 34972; MetaNetX MNXR99522

59. Iron (III) transport via ABC system, EC 3.6.3.30
   ATP [cytosol] + Iron (Fe3+) [extracellular space] + H2O [cytosol] => ADP [cytosol] + Iron (Fe3+) [cytosol] + H+ [cytosol] + Phosphate [cytosol]
   Genes: k141_104_35 or k141_1154_12 or k141_1154_13 or k141_1465_41 or k141_1624_12 or (k141_104_34 and k141_104_35) or (k141_104_34 and k141_1154_12) or (k141_104_35 and k141_1154_13) or (k141_1154_12 and k141_1154_13)
   Rhea 12332, 12333; MetaNetX MNXR99525

60. Iron  III  dicitrate transport via ABC system
   ATP [cytosol] + 2 Citrate [extracellular space] + Iron (Fe3+) [extracellular space] + H2O [cytosol] => ADP [cytosol] + 2 Citrate [cytosol] + Iron (Fe3+) [cytosol] + H+ [cytosol] + Phosphate [cytosol]
   Genes: k141_1154_12 or k141_388_8 or (k141_104_34 and k141_104_35) or (k141_1154_12 and k141_1154_13) or (k141_1465_40 and k141_496_51)
   MetaNetX MNXR99538

61. Formate transport in via proton symport
   Formate [extracellular space] + H+ [extracellular space] => Formate [cytosol] + H+ [cytosol]
   Genes: k141_1134_34 or k141_168_6 or k141_1736_4
   MetaNetX MNXR99621

62. D-fructose transport via PEP:Pyr PTS
   D-Fructose [extracellular space] + Phosphoenolpyruvate [cytosol] => D-Fructose 1-phosphate [cytosol] + Pyruvate [cytosol]
   Genes: k141_1530_23 or (k141_151_37 and k141_702_40) or (k141_1530_23 and k141_2030_14) or (k141_2030_14 and k141_204_123) or (k141_2030_14 and k141_204_124) or (k141_2030_14 and k141_204_125) or (k141_204_125 and k141_702_38) or (k141_53_53 and k141_53_54) or (k141_151_37 and k141_151_38 and k141_151_39) or (k141_151_38 and k141_151_39 and k141_667_3 and k141_702_37) or (k141_2030_14 and k141_204_123 and k141_204_124 and k141_204_125) or (k141_204_123 and k141_204_125 and k141_667_4 and k141_702_38)
   MetaNetX MNXR99661

63. D-fructose transport in via proton symport (periplasm)
   D-Fructose [periplasm] + H+ [periplasm] => D-Fructose [cytosol] + H+ [cytosol]
   Genes: k141_1899_8
   MetaNetX MNXR99664

64. Fumarate reversible transport via symport
   Fumarate [extracellular space] + H+ [extracellular space] => Fumarate [cytosol] + H+ [cytosol]
   Genes: k141_204_10 or k141_2283_9
   MetaNetX MNXR99713

65. D-galactonate transport via proton symport, reversible
   D-Galactonate [extracellular space] + H+ [extracellular space] => D-Galactonate [cytosol] + H+ [cytosol]
   Genes: k141_53_66
   Rhea 29835, 29836; MetaNetX MNXR99960

66. Galactarate transport in via proton symport
   D Galactarate [extracellular space] + H+ [extracellular space] => D Galactarate [cytosol] + H+ [cytosol]
   Genes: k141_2271_84
   MetaNetX MNXR99962

67. Galactomannan transport via ABC system
   ATP [cytosol] + Galactomannan(n=4 repeat units mannose, alpha-1,4 man) [extracellular space] + H2O [cytosol] => ADP [cytosol] + Galactomannan(n=4 repeat units mannose, alpha-1,4 man) [cytosol] + H+ [cytosol] + Phosphate [cytosol]
   Genes: k141_1504_32 and k141_74_43 and k141_74_44 and k141_74_45 and k141_74_46
   MetaNetX MNXR99989

68. Galactomannan transport via ABC system
   ATP [cytosol] + Galactomannan(n=6 repeat units mannose, alpha-1,4 man) [extracellular space] + H2O [cytosol] => ADP [cytosol] + Galactomannan(n=6 repeat units mannose, alpha-1,4 man) [cytosol] + H+ [cytosol] + Phosphate [cytosol]
   Genes: k141_1504_32 and k141_74_43 and k141_74_44 and k141_74_45 and k141_74_46
   MetaNetX MNXR99994

69. Galactitol transport via PEP:Pyr PTS
   Galactitol [extracellular space] + Phosphoenolpyruvate [cytosol] => Galactitol 1-phosphate [cytosol] + Pyruvate [cytosol]
   Genes: k141_2030_14 or (k141_1445_2 and k141_1584_146) or (k141_1584_146 and k141_2030_14) or (k141_1445_2 and k141_1584_144 and k141_1584_146)
   MetaNetX MNXR100018

70. D-galacturonate transport via proton symport, reversible
   D-Galacturonate [extracellular space] + H+ [extracellular space] => D-Galacturonate [cytosol] + H+ [cytosol]
   Genes: k141_2017_2
   MetaNetX MNXR100020

71. D-galactose transport via ABC system, EC 3.6.3.17
   ATP [cytosol] + D-Galactose [extracellular space] + H2O [cytosol] => ADP [cytosol] + D-Galactose [cytosol] + H+ [cytosol] + Phosphate [cytosol]
   Genes: k141_1561_17 or (k141_1624_10 and k141_1624_11 and k141_1624_9)
   MetaNetX MNXR100023

72. D galactose transport in via proton symport
   D-Galactose [extracellular space] + H+ [extracellular space] => D-Galactose [cytosol] + H+ [cytosol]
   Genes: k141_1899_8 or k141_204_82 or k141_2271_30 or k141_2271_72 or k141_2274_66
   Rhea 29019, 29020; MetaNetX MNXR100026

73. D-glucosamine transport via PEP:Pyr PTS
   D-Glucosamine [extracellular space] + Phosphoenolpyruvate [cytosol] => D-Glucosamine 6-phosphate [cytosol] + Pyruvate [cytosol]
   Genes: k141_1950_12 or k141_2030_14 or k141_444_54 or (k141_1691_34 and k141_2030_14)
   MetaNetX MNXR100034

74. Gamma butyrobetaine transport in via ABC system
   ATP [cytosol] + Gamma-butyrobetaine [extracellular space] + H2O [cytosol] => ADP [cytosol] + Gamma-butyrobetaine [cytosol] + H+ [cytosol] + Phosphate [cytosol]
   Genes: k141_459_13 and k141_459_14
   MetaNetX MNXR100052

75. Glucomannan transport via ABC system
   ATP [cytosol] + Glucomannan (n=4 repeat units, glc beta-1,4 man) [extracellular space] + H2O [cytosol] => ADP [cytosol] + Glucomannan (n=4 repeat units, glc beta-1,4 man) [cytosol] + H+ [cytosol] + Phosphate [cytosol]
   Genes: k141_1504_32 and k141_74_43 and k141_74_44 and k141_74_45 and k141_74_46
   MetaNetX MNXR100182

76. Glucomannan transport via ABC system
   ATP [cytosol] + Glucomannan (n=6 repeat units, glc beta-1,4 man) [extracellular space] + H2O [cytosol] => ADP [cytosol] + Glucomannan (n=6 repeat units, glc beta-1,4 man) [cytosol] + H+ [cytosol] + Phosphate [cytosol]
   Genes: k141_1504_32 and k141_74_43 and k141_74_44 and k141_74_45 and k141_74_46
   MetaNetX MNXR100187

77. D-gluconate transport via proton symport, reversible
   D-Gluconate [extracellular space] + H+ [extracellular space] => D-Gluconate [cytosol] + H+ [cytosol]
   Genes: k141_1584_73 or k141_444_82
   Rhea 28831, 28832; MetaNetX MNXR100209

78. D-glucuronate transport via proton symport, reversible
   D-Glucuronate [extracellular space] + H+ [extracellular space] => D-Glucuronate [cytosol] + H+ [cytosol]
   Genes: k141_2017_2 or k141_2162_5
   Rhea 28955, 28956; MetaNetX MNXR100234

79. D-glucose transport via ABC system, EC 3.6.3.17
   ATP [cytosol] + D-Glucose [extracellular space] + H2O [cytosol] => ADP [cytosol] + D-Glucose [cytosol] + H+ [cytosol] + Phosphate [cytosol]
   Genes: k141_1584_109 or (k141_1624_9 and k141_2117_65) or (k141_1584_108 and k141_1584_110 and k141_1624_9) or (k141_1624_10 and k141_1624_11 and k141_1624_9)
   MetaNetX MNXR100236

80. D-glucose transport via PEP:Pyr PTS
   D-Glucose [extracellular space] + Phosphoenolpyruvate [cytosol] => D-Glucose 6-phosphate [cytosol] + Pyruvate [cytosol]
   Genes: k141_444_54 or (k141_1566_45 and k141_2030_14) or (k141_1691_34 and k141_2030_14) or (k141_2030_14 and k141_204_123) or (k141_2030_14 and k141_204_124) or (k141_2030_14 and k141_204_125) or (k141_2030_15 and k141_2271_56) or (k141_1566_45 and k141_1593_77 and k141_2030_14)
   MetaNetX MNXR100237

81. L-glutamine transport via ABC system, EC 3.6.3.21
   ATP [cytosol] + L-Glutamine [extracellular space] + H2O [cytosol] => ADP [cytosol] + L-Glutamine [cytosol] + H+ [cytosol] + Phosphate [cytosol]
   Genes: k141_1333_74 or k141_1545_84 or k141_1545_85 or k141_1840_7 or k141_794_3 or (k141_1333_72 and k141_1767_2) or (k141_1333_73 and k141_1333_74) or (k141_1691_17 and k141_809_124) or (k141_1333_74 and k141_1545_85 and k141_1545_87) or (k141_1333_72 and k141_1333_73 and k141_1545_85 and k141_1979_1)
   Rhea 29895, 29896; MetaNetX MNXR100258

82. Glucan transport via ATP transporter
   ATP [cytosol] + Beta-1,3/1,4-glucan (Barley, n=6, Glc beta1->3,4 Glc) [extracellular space] + H2O [cytosol] => ADP [cytosol] + Beta-1,3/1,4-glucan (Barley, n=6, Glc beta1->3,4 Glc) [cytosol] + H+ [cytosol] + Phosphate [cytosol]
   Genes: k141_1530_11
   MetaNetX MNXR100279

83. Glucan transport via ATP transporter
   ATP [cytosol] + Beta-1,3/1,4-glucan (Barley, n=4, Glc beta1->3,4 Glc) [extracellular space] + H2O [cytosol] => ADP [cytosol] + Beta-1,3/1,4-glucan (Barley, n=4, Glc beta1->3,4 Glc) [cytosol] + H+ [cytosol] + Phosphate [cytosol]
   Genes: k141_1530_11
   MetaNetX MNXR100280

84. L-glutamate transport via ABC system, EC 3.6.3.21
   ATP [cytosol] + L-Glutamate [extracellular space] + H2O [cytosol] => ADP [cytosol] + L-Glutamate [cytosol] + H+ [cytosol] + Phosphate [cytosol]
   Genes: k141_1333_74 or k141_1545_84 or k141_1545_85 or k141_1840_7 or (k141_1333_73 and k141_1333_74) or (k141_1545_84 and k141_1545_85) or (k141_1691_17 and k141_1691_18 and k141_1691_19)
   Rhea 29035, 29036; MetaNetX MNXR100299

85. L glutamate transport via proton symport  reversible
   L-Glutamate [extracellular space] + H+ [extracellular space] => L-Glutamate [cytosol] + H+ [cytosol]
   Genes: k141_1561_23 or k141_158_127 or k141_204_82 or k141_2276_13
   MetaNetX MNXR100300

86. Na+/glutamate symport
   L-Glutamate [extracellular space] + Sodium [extracellular space] => L-Glutamate [cytosol] + Sodium [cytosol]
   Genes: k141_1333_153 or k141_158_127 or k141_204_36 or k141_2276_13
   Rhea 29031, 29032; MetaNetX MNXR100285

87. Glycerol 3 phosphate transport in via proton symport
   Glycerol 3-phosphate [extracellular space] + H+ [extracellular space] => Glycerol 3-phosphate [cytosol] + H+ [cytosol]
   Genes: k141_809_55
   MetaNetX MNXR100309

88. Glycine betaine transport via ABC system
   ATP [cytosol] + Glycine betaine [extracellular space] + H2O [cytosol] => ADP [cytosol] + Glycine betaine [cytosol] + H+ [cytosol] + Phosphate [cytosol]
   Genes: k141_459_14 or (k141_444_22 and k141_444_23) or (k141_459_13 and k141_459_14) or (k141_444_22 and k141_459_14 and k141_459_15)
   Rhea 32783, 32784; MetaNetX MNXR100314

89. Glycine betaine transport via proton symport, reversible
   Glycine betaine [extracellular space] + H+ [extracellular space] => Glycine betaine [cytosol] + H+ [cytosol]
   Genes: k141_204_107 or k141_2274_71
   MetaNetX MNXR100315

90. Sn-Glycerol 3-phosphate transport via ABC system, EC 3.6.3.20
   ATP [cytosol] + Glycerol 3-phosphate [extracellular space] + H2O [cytosol] => ADP [cytosol] + Glycerol 3-phosphate [cytosol] + H+ [cytosol] + Phosphate [cytosol]
   Genes: (k141_1584_108 and k141_1584_109) or (k141_1584_110 and k141_1584_111)
   Rhea 21668, 21669; MetaNetX MNXR100320

91. Glycerol-3-phosphate : phosphate antiporter
   Glycerol 3-phosphate [extracellular space] + Phosphate [cytosol] => Glycerol 3-phosphate [cytosol] + Phosphate [extracellular space]
   Genes: k141_1062_22 or k141_1075_5 or k141_128_10
   Rhea 29015, 29016; MetaNetX MNXR100321

92. Gly-Cys ABC transporters
   ATP [cytosol] + Gly-Cys [extracellular space] + H2O [cytosol] => ADP [cytosol] + Gly-Cys [cytosol] + Phosphate [cytosol]
   Genes: k141_1593_63

93. Dipeptide transport via ABC system gly-gln
   ATP [cytosol] + Gly-Gln [extracellular space] + H2O [cytosol] => ADP [cytosol] + Gly-Gln [cytosol] + H+ [cytosol] + Phosphate [cytosol]
   Genes: k141_1593_63

94. Tripeptide transport
   ATP [cytosol] + Glycine-glycine-glutamine tripeptide [extracellular space] + H2O [cytosol] => ADP [cytosol] + Glycine-glycine-glutamine tripeptide [cytosol] + H+ [cytosol] + Phosphate [cytosol]
   Genes: k141_1593_63

95. Gly-Leu ABC transporters
   ATP [cytosol] + Gly-Leu [extracellular space] + H2O [cytosol] => ADP [cytosol] + Gly-Leu [cytosol] + Phosphate [cytosol]
   Genes: k141_1593_63

96. Dipeptide transport via ABC system gly-met
   ATP [cytosol] + Gly-Met [extracellular space] + H2O [cytosol] => ADP [cytosol] + Gly-Met [cytosol] + H+ [cytosol] + Phosphate [cytosol]
   Genes: k141_1593_63

97. Gly-Phe ABC transporters
   ATP [cytosol] + Gly-Phe [extracellular space] + H2O [cytosol] => ADP [cytosol] + Gly-Phe [cytosol] + Phosphate [cytosol]
   Genes: k141_1593_63

98. Gly-Try ABC transporters
   ATP [cytosol] + Gly-Tyr [extracellular space] + H2O [cytosol] => ADP [cytosol] + Gly-Tyr [cytosol] + Phosphate [cytosol]
   Genes: k141_1593_63

99. Glycine transport via ABC system
   ATP [cytosol] + Glycine [periplasm] + H2O [cytosol] => ADP [cytosol] + Glycine [cytosol] + H+ [cytosol] + Phosphate [cytosol]
   Genes: (k141_1584_113 and k141_1584_114 and k141_1584_115) or (k141_1979_1 and k141_1979_2 and k141_1979_3 and k141_1979_4)
   MetaNetX MNXR100367

100. Glutathione transport
   ATP [cytosol] + Reduced glutathione [extracellular space] + H2O [cytosol] => ADP [cytosol] + Reduced glutathione [cytosol] + H+ [cytosol] + Phosphate [cytosol]
   Genes: (k141_1333_51 and k141_74_44) or (k141_1545_84 and k141_1545_85) or (k141_1545_85 and k141_809_122) or (k141_1333_48 and k141_1333_51 and k141_1530_11 and k141_2117_46) or (k141_1333_48 and k141_1333_51 and k141_2117_45 and k141_2117_46) or (k141_1333_51 and k141_1530_11 and k141_1584_138 and k141_2117_46) or (k141_1333_51 and k141_1530_11 and k141_2117_44 and k141_2117_46) or (k141_1333_51 and k141_1584_138 and k141_2117_45 and k141_2117_46) or (k141_1333_51 and k141_2117_44 and k141_2117_45 and k141_2117_46)

101. H2s transport (diffusion)
   Hydrogen sulfide [cytosol] <=> Hydrogen sulfide [extracellular space]
   Genes: none (spontaneous)
   MetaNetX MNXR100494

102. Hexadecanoate transport via proton symport
   H+ [periplasm] + Hexadecanoate (n-C16:0) [periplasm] => H+ [cytosol] + Hexadecanoate (n-C16:0) [cytosol]
   Genes: k141_809_161
   MetaNetX MNXR100583

103. Heme transport via ABC system, EC 3.6.3.41
   ATP [cytosol] + H2O [cytosol] + Protoheme [extracellular space] => ADP [cytosol] + H+ [cytosol] + Protoheme [cytosol] + Phosphate [cytosol]
   Genes: k141_809_11 or (k141_116_20 and k141_496_51)
   Rhea 19261, 19262; MetaNetX MNXR100597

104. Hexanesulfonate transport via ABC system
   ATP [cytosol] + H2O [cytosol] + Hexanesulfonate [extracellular space] => ADP [cytosol] + H+ [cytosol] + Hexanesulfonate [cytosol] + Phosphate [cytosol]
   Genes: k141_1997_23 and k141_69_27
   MetaNetX MNXR100620

105. Mercury transport
   Mercury charged 2 [extracellular space] <=> Mercury charged 2 [cytosol]
   Rhea 32815, 32816; MetaNetX MNXR100625

106. L-histidine transport via ABC system, EC 3.6.3.21
   ATP [cytosol] + H2O [cytosol] + L-Histidine [extracellular space] => ADP [cytosol] + H+ [cytosol] + L-Histidine [cytosol] + Phosphate [cytosol]
   Genes: k141_1333_74 or k141_1545_84 or k141_1545_85 or k141_1840_7 or k141_809_122 or k141_809_123 or k141_809_124 or k141_809_126
   Rhea 29891, 29892; MetaNetX MNXR100644

107. L histidine reversible transport via proton symport
   H+ [extracellular space] + L-Histidine [extracellular space] => H+ [cytosol] + L-Histidine [cytosol]
   Genes: k141_1561_23
   Rhea 37047, 37048; MetaNetX MNXR100645

108. Hydroxymethl pyrimidine phosphate ABC transport
   4-Amino-5-hydroxymethyl-2-methylpyrimidine [extracellular space] + ATP [cytosol] + H2O [cytosol] => 4-Amino-5-hydroxymethyl-2-methylpyrimidine [cytosol] + ADP [cytosol] + H+ [cytosol] + Phosphate [cytosol]
   Genes: k141_1333_63

109. Ydroxyphenylacetate transport in via proton symporter
   4-Hydroxyphenylacetate [extracellular space] + H+ [extracellular space] => 4-Hydroxyphenylacetate [cytosol] + H+ [cytosol]
   Genes: k141_809_43
   MetaNetX MNXR95020

110. Hydroquinone transport inout via proton symport
   H+ [extracellular space] + Hydroquinone [extracellular space] <=> H+ [cytosol] + Hydroquinone [cytosol]
   MetaNetX MNXR100703

111. Indoleacetaldehyde transport  extracellular
   Indole 3 acetaldehyde [cytosol] <=> Indole 3 acetaldehyde [extracellular space]
   MetaNetX MNXR100791

112. L-isoleucine transport via ABC system
   ATP [cytosol] + H2O [cytosol] + L-Isoleucine [extracellular space] => ADP [cytosol] + H+ [cytosol] + L-Isoleucine [cytosol] + Phosphate [cytosol]
   Genes: k141_1333_74 or k141_1545_84 or k141_1545_85 or k141_1840_7 or (k141_1584_113 and k141_1584_114 and k141_1584_115 and k141_1584_116)
   Rhea 29819, 29820; MetaNetX MNXR100821

113. L isoleucine reversible transport via proton symport
   H+ [extracellular space] + L-Isoleucine [extracellular space] => H+ [cytosol] + L-Isoleucine [cytosol]
   Genes: k141_1324_15
   MetaNetX MNXR100822

114. Inositol transport in via ABC transport
   ATP [cytosol] + H2O [cytosol] + Myo-Inositol [extracellular space] => ADP [cytosol] + H+ [cytosol] + Myo-Inositol [cytosol] + Phosphate [cytosol]
   Genes: k141_2117_65
   MetaNetX MNXR100846

115. Inositol transport in via proton symport
   H+ [extracellular space] + Myo-Inositol [extracellular space] => H+ [cytosol] + Myo-Inositol [cytosol]
   Genes: k141_151_30 or k141_2271_30 or k141_2274_66
   MetaNetX MNXR100841

116. Inosine transport in via proton symport
   H+ [extracellular space] + Inosine [extracellular space] => H+ [cytosol] + Inosine [cytosol]
   Genes: k141_1519_19
   Rhea 29963, 29964; MetaNetX MNXR100850

117. Isethionate transport via ABC system
   ATP [cytosol] + H2O [cytosol] + Isethionate [extracellular space] => ADP [cytosol] + H+ [cytosol] + Isethionate [cytosol] + Phosphate [cytosol]
   Genes: k141_1997_23 and k141_69_27
   MetaNetX MNXR100880

118. Lactose transport via ABC system (import)
   ATP [cytosol] + H2O [cytosol] + Lactose [extracellular space] => ADP [cytosol] + H+ [cytosol] + Lactose [cytosol] + Phosphate [cytosol]
   Genes: k141_1584_109 or k141_2117_45 or (k141_1584_109 and k141_1584_110)
   MetaNetX MNXR101024

119. Cysteate transport via ABC system
   L-Cysteate [extracellular space] + ATP [cytosol] + H2O [cytosol] => L-Cysteate [cytosol] + ADP [cytosol] + H+ [cytosol] + Phosphate [cytosol]
   Genes: k141_1997_23 and k141_69_27
   MetaNetX MNXR101033

120. L-leucine transport via ABC system
   ATP [cytosol] + H2O [cytosol] + L-Leucine [extracellular space] => ADP [cytosol] + H+ [cytosol] + L-Leucine [cytosol] + Phosphate [cytosol]
   Genes: k141_1333_74 or k141_1545_84 or k141_1545_85 or k141_1840_7 or (k141_1584_113 and k141_1584_114 and k141_1584_115 and k141_1584_116)
   Rhea 29807, 29808; MetaNetX MNXR101054